One subsystem of Rectum.out.p_ctg.gfa.seq.fa.len.circular.fa.058 (ParkinsonLab/ChickenGIT_modeling), a genome-scale metabolic model of an organism or community that the file does not name: 4 reactions and 1 gene.

reaction | equation | compartment | EC | gene rule | PMID
Anaerobic Adenosine desoxribonucleotide-triphosphate reductase | H+ + ATP + Formate => H2O + CO2 + dATP | cytosol | 1.1.98.6 | Rectum_out_p_ctg_gfa_seq_fa_len_circular_671663_673780 | -
Anaerobic Cytosine desoxribonucleotide-triphosphate reductase | H+ + Formate + CTP => H2O + CO2 + dCTP | cytosol | 1.1.98.6 | Rectum_out_p_ctg_gfa_seq_fa_len_circular_671663_673780 | -
Anaerobic Guanine desoxribonucleotide-triphosphate reductase | H+ + Formate + GTP => H2O + CO2 + dGTP | cytosol | 1.1.98.6 | Rectum_out_p_ctg_gfa_seq_fa_len_circular_671663_673780 | -
Anaerobic Uridine desoxribonucleotide-triphosphate reductase | H+ + Formate + UTP => H2O + CO2 + dUTP | cytosol | 1.1.98.6 | Rectum_out_p_ctg_gfa_seq_fa_len_circular_671663_673780 | -

Subsystem: adenosine deoxyribonucleotides de novo biosynthesis II